A KEGG organism pathway
Organism: Blautia parvula (Prokaryotes > Bacteria > Clostridia > Blautia)
Genes are placed on KEGG's reference pathway by orthology. The organism may not use every step.

[Reaction sequence 1]
Step 1: Acetyl-[acyl-carrier protein] + Malonyl-[acyl-carrier protein] => Acetoacetyl-[acp]. Acetyl-[acyl-carrier protein] + Malonyl-[acyl-carrier protein] <=> Acetoacetyl-[acp] + CO2 + Acyl-carrier protein (R04355, EC 2.3.1.179). Catalysed by 3-oxoacyl-[acyl-carrier-protein] synthase II: fabF (LC508_00625).
Step 2: Acetoacetyl-[acp] => (3R)-3-Hydroxybutanoyl-[acyl-carrier protein]. (3R)-3-Hydroxybutanoyl-[acyl-carrier protein] + NADP+ <=> Acetoacetyl-[acp] + NADPH + H+ (R04533, EC 1.1.1.100). Catalysed by 3-oxoacyl-[acyl-carrier protein] reductase: fabG (LC508_00620).
Step 3: (3R)-3-Hydroxybutanoyl-[acyl-carrier protein] => But-2-enoyl-[acyl-carrier protein]. (3R)-3-Hydroxybutanoyl-[acyl-carrier protein] <=> But-2-enoyl-[acyl-carrier protein] + H2O (R04428, EC 4.2.1.59). Catalysed by 3-hydroxyacyl-[acyl-carrier-protein] dehydratase: fabZ (LC508_00635).
Step 4: But-2-enoyl-[acyl-carrier protein] => Butyryl-[acp]. Butyryl-[acp] + NAD+ <=> But-2-enoyl-[acyl-carrier protein] + NADH + H+ (R04429, EC 1.3.1.9). Catalysed by enoyl-[acyl-carrier protein] reductase / trans-2-enoyl-CoA reductase (NAD+): LC508_09255.
Step 5: Butyryl-[acp] + Malonyl-[acyl-carrier protein] => 3-Oxohexanoyl-[acp]. Butyryl-[acp] + Malonyl-[acyl-carrier protein] <=> 3-Oxohexanoyl-[acp] + CO2 + Acyl-carrier protein (R04952, EC 2.3.1.179). Catalysed by 3-oxoacyl-[acyl-carrier-protein] synthase II: fabF.
Step 6: 3-Oxohexanoyl-[acp] => (3R)-3-Hydroxyhexanoyl-[acyl-carrier protein]. (3R)-3-Hydroxyhexanoyl-[acyl-carrier protein] + NADP+ <=> 3-Oxohexanoyl-[acp] + NADPH + H+ (R04953, EC 1.1.1.100). Catalysed by 3-oxoacyl-[acyl-carrier protein] reductase: fabG.
Step 7: (3R)-3-Hydroxyhexanoyl-[acyl-carrier protein] => trans-Hex-2-enoyl-[acp]. (3R)-3-Hydroxyhexanoyl-[acyl-carrier protein] <=> trans-Hex-2-enoyl-[acp] + H2O (R04954, EC 4.2.1.59). Catalysed by 3-hydroxyacyl-[acyl-carrier-protein] dehydratase: fabZ.
Step 8: trans-Hex-2-enoyl-[acp] => Hexanoyl-[acp]. Hexanoyl-[acp] + NAD+ <=> trans-Hex-2-enoyl-[acp] + NADH + H+ (R04955, EC 1.3.1.9). Catalysed by enoyl-[acyl-carrier protein] reductase / trans-2-enoyl-CoA reductase (NAD+): LC508_09255.
Step 9: Hexanoyl-[acp] + Malonyl-[acyl-carrier protein] => 3-Oxooctanoyl-[acp]. Hexanoyl-[acp] + Malonyl-[acyl-carrier protein] <=> 3-Oxooctanoyl-[acp] + CO2 + Acyl-carrier protein (R04957, EC 2.3.1.179). Catalysed by 3-oxoacyl-[acyl-carrier-protein] synthase II: fabF.
Step 10: 3-Oxooctanoyl-[acp] => (3R)-3-Hydroxyoctanoyl-[acyl-carrier protein]. (3R)-3-Hydroxyoctanoyl-[acyl-carrier protein] + NADP+ <=> 3-Oxooctanoyl-[acp] + NADPH + H+ (R04536, EC 1.1.1.100). Catalysed by 3-oxoacyl-[acyl-carrier protein] reductase: fabG.
Step 11: (3R)-3-Hydroxyoctanoyl-[acyl-carrier protein] => trans-Oct-2-enoyl-[acp]. (3R)-3-Hydroxyoctanoyl-[acyl-carrier protein] <=> trans-Oct-2-enoyl-[acp] + H2O (R04537, EC 4.2.1.59). Catalysed by 3-hydroxyacyl-[acyl-carrier-protein] dehydratase: fabZ.
Step 12: trans-Oct-2-enoyl-[acp] => Octanoyl-[acp]. Octanoyl-[acp] + NAD+ <=> trans-Oct-2-enoyl-[acp] + NADH + H+ (R04958, EC 1.3.1.9). Catalysed by enoyl-[acyl-carrier protein] reductase / trans-2-enoyl-CoA reductase (NAD+): LC508_09255.
Step 13: Octanoyl-[acp] + Malonyl-[acyl-carrier protein] => 3-Oxodecanoyl-[acp]. Octanoyl-[acp] + Malonyl-[acyl-carrier protein] <=> 3-Oxodecanoyl-[acp] + CO2 + Acyl-carrier protein (R04960, EC 2.3.1.179). Catalysed by 3-oxoacyl-[acyl-carrier-protein] synthase II: fabF.
Step 14: 3-Oxodecanoyl-[acp] => (3R)-3-Hydroxydecanoyl-[acyl-carrier protein]. (3R)-3-Hydroxydecanoyl-[acyl-carrier protein] + NADP+ <=> 3-Oxodecanoyl-[acp] + NADPH (R04534, EC 1.1.1.100). Catalysed by 3-oxoacyl-[acyl-carrier protein] reductase: fabG.
Step 15: (3R)-3-Hydroxydecanoyl-[acyl-carrier protein] => trans-Dec-2-enoyl-[acp]. (3R)-3-Hydroxydecanoyl-[acyl-carrier protein] <=> trans-Dec-2-enoyl-[acp] + H2O (R04535, EC 4.2.1.59). Catalysed by 3-hydroxyacyl-[acyl-carrier-protein] dehydratase: fabZ.
Step 16: trans-Dec-2-enoyl-[acp] => Decanoyl-[acp]. Decanoyl-[acp] + NAD+ <=> trans-Dec-2-enoyl-[acp] + NADH + H+ (R04961, EC 1.3.1.9). Catalysed by enoyl-[acyl-carrier protein] reductase / trans-2-enoyl-CoA reductase (NAD+): LC508_09255.
Step 17: Decanoyl-[acp] + Malonyl-[acyl-carrier protein] => 3-Oxododecanoyl-[acp]. Decanoyl-[acp] + Malonyl-[acyl-carrier protein] <=> 3-Oxododecanoyl-[acp] + CO2 + Acyl-carrier protein (R04963, EC 2.3.1.179). Catalysed by 3-oxoacyl-[acyl-carrier-protein] synthase II: fabF.
Step 18: 3-Oxododecanoyl-[acp] => (3R)-3-Hydroxydodecanoyl-[acyl-carrier protein]. (3R)-3-Hydroxydodecanoyl-[acyl-carrier protein] + NADP+ <=> 3-Oxododecanoyl-[acp] + NADPH + H+ (R04964, EC 1.1.1.100). Catalysed by 3-oxoacyl-[acyl-carrier protein] reductase: fabG.
Step 19: (3R)-3-Hydroxydodecanoyl-[acyl-carrier protein] => trans-Dodec-2-enoyl-[acp]. (3R)-3-Hydroxydodecanoyl-[acyl-carrier protein] <=> trans-Dodec-2-enoyl-[acp] + H2O (R04965, EC 4.2.1.59). Catalysed by 3-hydroxyacyl-[acyl-carrier-protein] dehydratase: fabZ.
Step 20: trans-Dodec-2-enoyl-[acp] => Dodecanoyl-[acyl-carrier protein]. Dodecanoyl-[acyl-carrier protein] + NAD+ <=> trans-Dodec-2-enoyl-[acp] + NADH + H+ (R04724, EC 1.3.1.9). Catalysed by enoyl-[acyl-carrier protein] reductase / trans-2-enoyl-CoA reductase (NAD+): LC508_09255.
Step 21: Dodecanoyl-[acyl-carrier protein] + Malonyl-[acyl-carrier protein] => 3-Oxotetradecanoyl-[acp]. Dodecanoyl-[acyl-carrier protein] + Malonyl-[acyl-carrier protein] <=> 3-Oxotetradecanoyl-[acp] + CO2 + Acyl-carrier protein (R04726, EC 2.3.1.179). Catalysed by 3-oxoacyl-[acyl-carrier-protein] synthase II: fabF.
Step 22: 3-Oxotetradecanoyl-[acp] => (3R)-3-Hydroxytetradecanoyl-[acyl-carrier protein]. (3R)-3-Hydroxytetradecanoyl-[acyl-carrier protein] + NADP+ <=> 3-Oxotetradecanoyl-[acp] + NADPH + H+ (R04566, EC 1.1.1.100). Catalysed by 3-oxoacyl-[acyl-carrier protein] reductase: fabG.
Step 23: (3R)-3-Hydroxytetradecanoyl-[acyl-carrier protein] => trans-Tetradec-2-enoyl-[acp]. (3R)-3-Hydroxytetradecanoyl-[acyl-carrier protein] <=> trans-Tetradec-2-enoyl-[acp] + H2O (R04568, EC 4.2.1.59). Catalysed by 3-hydroxyacyl-[acyl-carrier-protein] dehydratase: fabZ.
Step 24: trans-Tetradec-2-enoyl-[acp] => Tetradecanoyl-[acp]. Tetradecanoyl-[acp] + NAD+ <=> trans-Tetradec-2-enoyl-[acp] + NADH + H+ (R04966, EC 1.3.1.9). Catalysed by enoyl-[acyl-carrier protein] reductase / trans-2-enoyl-CoA reductase (NAD+): LC508_09255.
Step 25: Tetradecanoyl-[acp] + Malonyl-[acyl-carrier protein] => 3-Oxohexadecanoyl-[acp]. Tetradecanoyl-[acp] + Malonyl-[acyl-carrier protein] <=> 3-Oxohexadecanoyl-[acp] + CO2 + Acyl-carrier protein (R04968, EC 2.3.1.179). Catalysed by 3-oxoacyl-[acyl-carrier-protein] synthase II: fabF.
Step 26: 3-Oxohexadecanoyl-[acp] => (3R)-3-Hydroxypalmitoyl-[acyl-carrier protein]. (3R)-3-Hydroxypalmitoyl-[acyl-carrier protein] + NADP+ <=> 3-Oxohexadecanoyl-[acp] + NADPH + H+ (R04543, EC 1.1.1.100). Catalysed by 3-oxoacyl-[acyl-carrier protein] reductase: fabG.
Step 27: (3R)-3-Hydroxypalmitoyl-[acyl-carrier protein] => trans-Hexadec-2-enoyl-[acp]. (3R)-3-Hydroxypalmitoyl-[acyl-carrier protein] <=> trans-Hexadec-2-enoyl-[acp] + H2O (R04544, EC 4.2.1.59). Catalysed by 3-hydroxyacyl-[acyl-carrier-protein] dehydratase: fabZ.
Step 28: trans-Hexadec-2-enoyl-[acp] => Hexadecanoyl-[acp]. Hexadecanoyl-[acp] + NAD+ <=> trans-Hexadec-2-enoyl-[acp] + NADH + H+ (R04969, EC 1.3.1.9). Catalysed by enoyl-[acyl-carrier protein] reductase / trans-2-enoyl-CoA reductase (NAD+): LC508_09255.

[Reaction sequence 2 (genes listed for only part of it)]
Step 1: Acetyl-CoA => Malonyl-CoA. ATP + Acetyl-CoA + HCO3- <=> ADP + Orthophosphate + Malonyl-CoA (R00742, EC 6.4.1.2). Catalysed by acetyl-CoA carboxylase, biotin carboxylase subunit: LC508_00640; acetyl-CoA carboxylase biotin carboxyl carrier protein: accB (LC508_00630).
Step 2: Malonyl-CoA => Malonyl-[acyl-carrier protein]. Malonyl-CoA + Acyl-carrier protein <=> CoA + Malonyl-[acyl-carrier protein] (R01626, EC 2.3.1.39). Catalysed by [acyl-carrier-protein] S-malonyltransferase: fabD (LC508_00615).
Step 3: From the substrate of step 1: Acetyl-CoA => Acetyl-[acyl-carrier protein]. Reaction R01624. No gene is listed for this step.
Step 4: Acetyl-[acyl-carrier protein] + Malonyl-[acyl-carrier protein] => Acetoacetyl-[acp]. Reaction R04355 (fabF), as in step 1 of reaction sequence 1.
  Alternative to steps 3-4: Acetyl-CoA + Malonyl-[acyl-carrier protein] => Acetoacetyl-[acp]. Acetyl-CoA + Malonyl-[acyl-carrier protein] <=> Acetoacetyl-[acp] + CoA + CO2 (R10707, EC 2.3.1.180). Catalysed by 3-oxoacyl-[acyl-carrier-protein] synthase III: LC508_09215.

[Further reactions]
  Hexadecanoic acid => Palmitoyl-CoA. ATP + Hexadecanoic acid + CoA <=> AMP + Palmitoyl-CoA + Diphosphate (R01280, EC 6.2.1.3). Catalysed by long-chain-fatty-acid---CoA ligase: LC508_03305, LC508_11685.
  Hexadecanoyl-[acp] => 3-Oxostearoyl-[acp]. Hexadecanoyl-[acp] + Malonyl-[acyl-carrier protein] <=> 3-Oxostearoyl-[acp] + Acyl-carrier protein + CO2 (R07762, EC 2.3.1.179). Catalysed by 3-oxoacyl-[acyl-carrier-protein] synthase II: fabF.
  3-Oxostearoyl-[acp] => (3R)-3-Hydroxyoctadecanoyl-[acyl-carrier protein]. 3-Oxostearoyl-[acp] + NADPH + H+ <=> (3R)-3-Hydroxyoctadecanoyl-[acyl-carrier protein] + NADP+ (R07763, EC 1.1.1.100). Catalysed by 3-oxoacyl-[acyl-carrier protein] reductase: fabG.
  (3R)-3-Hydroxyoctadecanoyl-[acyl-carrier protein] => (2E)-Octadecenoyl-[acp]. (3R)-3-Hydroxyoctadecanoyl-[acyl-carrier protein] <=> (2E)-Octadecenoyl-[acp] + H2O (R07764, EC 2.3.1.-, 4.2.1.-). Catalysed by 3-hydroxyacyl-[acyl-carrier-protein] dehydratase: fabZ.

Name of this pathway: Fatty acid metabolism - Blautia parvula
KEGG pathway blar01212
Class: Pathway map

[Modules complete in this genome]
  beta-Oxidation, acyl-CoA synthesis (M00086)
  Fatty acid biosynthesis, elongation (M00083)

[Related pathways]
  Citrate cycle (TCA cycle)
